One subsystem of HepG2_ecModel_protConstrained (SysBioChalmers/EnzymeConstrained_humanModels), a genome-scale metabolic model of an organism or community that the file does not name: 15144 reactions and 1271 genes (part 19 of 68).
The model file names no subsystems; reactions are grouped by the subsystem or pathway that their identifiers have in BiGG, VMH, KEGG or MetaCyc, so a group may be only a fragment of its pathway.

reaction | equation | compartment | EC | gene rule | PMID
(No2) | 2.38368e-06 prot_P40939 [extracellular] + pmet_HMR_1274 [mitochondria] → 3-oxo-5(S),12(R)-dihydroxy-eicosa-8-trans-6,14-cis-trienoyl-CoA [mitochondria] + H+ [mitochondria] + NADH [mitochondria] | several | - | - | -
(No3) | 1.52877e-07 prot_Q16836 [extracellular] + pmet_HMR_1274 [mitochondria] → 3-oxo-5(S),12(R)-dihydroxy-eicosa-8-trans-6,14-cis-trienoyl-CoA [mitochondria] + H+ [mitochondria] + NADH [mitochondria] | several | - | - | -
(No1) | 1.52877e-07 prot_Q08426 [extracellular] + pmet_HMR_1275 [peroxisome] → 3-oxo-5(S),12(R)-dihydroxy-eicosa-8-trans-6,14-cis-trienoyl-CoA [peroxisome] + H+ [peroxisome] + NADH [peroxisome] | several | - | - | -
(No2) | 1.41723e-06 prot_P51659 [extracellular] + pmet_HMR_1275 [peroxisome] → 3-oxo-5(S),12(R)-dihydroxy-eicosa-8-trans-6,14-cis-trienoyl-CoA [peroxisome] + H+ [peroxisome] + NADH [peroxisome] | several | - | - | -
(No1) | 2.38368e-06 prot_P40939 [extracellular] + pmet_HMR_1276 [mitochondria] → 3(S),10(R)-OH-octadeca-6-trans-4,12-cis-trienoyl-CoA [mitochondria] + acetyl-CoA [mitochondria] | several | - | - | -
(No2) | 1.87688e-05 prot_P55084 [extracellular] + pmet_HMR_1276 [mitochondria] → 3(S),10(R)-OH-octadeca-6-trans-4,12-cis-trienoyl-CoA [mitochondria] + acetyl-CoA [mitochondria] | several | - | - | -
(No3) | 1.87688e-05 prot_P42765 [extracellular] + pmet_HMR_1276 [mitochondria] → 3(S),10(R)-OH-octadeca-6-trans-4,12-cis-trienoyl-CoA [mitochondria] + acetyl-CoA [mitochondria] | several | - | - | -
(No1) | 1.87688e-05 prot_P09110 [extracellular] + pmet_HMR_1277 [peroxisome] → 3(S),10(R)-OH-octadeca-6-trans-4,12-cis-trienoyl-CoA [peroxisome] + acetyl-CoA [peroxisome] | several | - | - | -
(No2) | 1.87688e-05 prot_Q9ULV0 [extracellular] + pmet_HMR_1277 [peroxisome] → 3(S),10(R)-OH-octadeca-6-trans-4,12-cis-trienoyl-CoA [peroxisome] + acetyl-CoA [peroxisome] | several | - | - | -
(No1) | 8.41751e-07 prot_O00154 [extracellular] + pmet_HMR_1278 [mitochondria] → 3(S),10(R)-OH-octadeca-6-trans-4,12-cis-trienoate [mitochondria] + CoA [mitochondria] | several | - | - | -
(No3) | 8.41751e-07 prot_Q86TX2 [extracellular] + pmet_HMR_1278 [mitochondria] → 3(S),10(R)-OH-octadeca-6-trans-4,12-cis-trienoate [mitochondria] + CoA [mitochondria] | several | - | - | -
(No1) | 8.41751e-07 prot_O00154 [extracellular] + pmet_HMR_1279 [peroxisome] → 3(S),10(R)-OH-octadeca-6-trans-4,12-cis-trienoate [peroxisome] + CoA [peroxisome] | several | - | - | -
(No3) | 8.41751e-07 prot_Q86TX2 [extracellular] + pmet_HMR_1279 [peroxisome] → 3(S),10(R)-OH-octadeca-6-trans-4,12-cis-trienoate [peroxisome] + CoA [peroxisome] | several | - | - | -
(No1) | 1.14312e-06 prot_Q9BTZ2 [extracellular] + pmet_HMR_1280 [cytosol] → 10,11-dihydro-12-oxo-LTB4 [cytosol] + H+ [cytosol] + NADPH [cytosol] | several | - | - | -
(No2) | 1.14312e-06 prot_P16152 [extracellular] + pmet_HMR_1280 [cytosol] → 10,11-dihydro-12-oxo-LTB4 [cytosol] + H+ [cytosol] + NADPH [cytosol] | several | - | - | -
(No1) | 1.14312e-06 prot_Q9BTZ2 [extracellular] + pmet_HMR_1281 [mitochondria] → 10,11-dihydro-12-oxo-LTB4 [mitochondria] + H+ [mitochondria] + NADPH [mitochondria] | several | - | - | -
(No2) | 1.14312e-06 prot_P16152 [extracellular] + pmet_HMR_1281 [mitochondria] → 10,11-dihydro-12-oxo-LTB4 [mitochondria] + H+ [mitochondria] + NADPH [mitochondria] | several | - | - | -
(No1) | 1.14312e-06 prot_Q9BTZ2 [extracellular] + pmet_HMR_1282 [peroxisome] → 10,11-dihydro-12-oxo-LTB4 [peroxisome] + H+ [peroxisome] + NADPH [peroxisome] | several | - | - | -
(No2) | 1.14312e-06 prot_P16152 [extracellular] + pmet_HMR_1282 [peroxisome] → 10,11-dihydro-12-oxo-LTB4 [peroxisome] + H+ [peroxisome] + NADPH [peroxisome] | several | - | - | -
(No2) | 0.000387417 prot_P28332 [extracellular] + pmet_HMR_1288 [peroxisome] → 20-oxo-LTE4 [peroxisome] + H+ [peroxisome] + NADH [peroxisome] | several | - | - | -
(No3) | 1.52877e-07 prot_P11766 [extracellular] + pmet_HMR_1288 [peroxisome] → 20-oxo-LTE4 [peroxisome] + H+ [peroxisome] + NADH [peroxisome] | several | - | - | -
(No4) | 0.000387417 prot_P08319 [extracellular] + pmet_HMR_1288 [peroxisome] → 20-oxo-LTE4 [peroxisome] + H+ [peroxisome] + NADH [peroxisome] | several | - | - | -
(No1) | 7.93651e-05 prot_P51648 [extracellular] + pmet_HMR_1289 [peroxisome] → 20-COOH-LTE4 [peroxisome] + H+ [peroxisome] + NADH [peroxisome] | several | - | - | -
(No2) | 7.93651e-05 prot_P05091 [extracellular] + pmet_HMR_1289 [peroxisome] → 20-COOH-LTE4 [peroxisome] + H+ [peroxisome] + NADH [peroxisome] | several | - | - | -
(No3) | 7.93651e-05 prot_P30837 [extracellular] + pmet_HMR_1289 [peroxisome] → 20-COOH-LTE4 [peroxisome] + H+ [peroxisome] + NADH [peroxisome] | several | - | - | -
(No4) | 7.93651e-05 prot_P49189 [extracellular] + pmet_HMR_1289 [peroxisome] → 20-COOH-LTE4 [peroxisome] + H+ [peroxisome] + NADH [peroxisome] | several | - | - | -
(No5) | 7.93651e-05 prot_P49419 [extracellular] + pmet_HMR_1289 [peroxisome] → 20-COOH-LTE4 [peroxisome] + H+ [peroxisome] + NADH [peroxisome] | several | - | - | -
(No1) | 0.000231481 prot_O60488 [extracellular] + pmet_HMR_1290 [peroxisome] → 20-COOH-LTE4 [peroxisome] + ATP [peroxisome] + CoA [peroxisome] | several | - | - | -
(No2) | 0.000231481 prot_O95573 [extracellular] + pmet_HMR_1290 [peroxisome] → 20-COOH-LTE4 [peroxisome] + ATP [peroxisome] + CoA [peroxisome] | several | - | - | -
(No3) | 0.000231481 prot_O14975 [extracellular] + pmet_HMR_1290 [peroxisome] → 20-COOH-LTE4 [peroxisome] + ATP [peroxisome] + CoA [peroxisome] | several | - | - | -
(No4) | 0.000231481 prot_P33121 [extracellular] + pmet_HMR_1290 [peroxisome] → 20-COOH-LTE4 [peroxisome] + ATP [peroxisome] + CoA [peroxisome] | several | - | - | -
(No6) | 0.000231481 prot_Q9ULC5 [extracellular] + pmet_HMR_1290 [peroxisome] → 20-COOH-LTE4 [peroxisome] + ATP [peroxisome] + CoA [peroxisome] | several | - | - | -
(No1) | 12.8601 prot_O15254 [extracellular] + pmet_HMR_1291 [peroxisome] → (18E)-20-oxo-20-CoA-LTE4 [peroxisome] + H2O2 [peroxisome] | several | - | - | -
(No1) | (18E)-20-oxo-20-CoA-LTE4 [peroxisome] + H2O [peroxisome] + 1.52877e-07 prot_Q08426 [extracellular] → 18(R)-hydroxy-20-oxo-20-CoA-LTE4 [peroxisome] | several | - | EHHADH | -
(No2) | 12.8601 prot_Q15067 [extracellular] + pmet_HMR_1291 [peroxisome] → (18E)-20-oxo-20-CoA-LTE4 [peroxisome] + H2O2 [peroxisome] | several | - | - | -
(No1) | 1.52877e-07 prot_Q08426 [extracellular] + pmet_HMR_1293 [peroxisome] → 20-COOH-18-oxo-LTE4-CoA [peroxisome] + H+ [peroxisome] + NADH [peroxisome] | several | - | - | -
(No2) | 1.41723e-06 prot_P51659 [extracellular] + pmet_HMR_1293 [peroxisome] → 20-COOH-18-oxo-LTE4-CoA [peroxisome] + H+ [peroxisome] + NADH [peroxisome] | several | - | - | -
(No1) | 1.87688e-05 prot_P09110 [extracellular] + pmet_HMR_1294 [peroxisome] → acetyl-CoA [peroxisome] + omega-COOH-dinor-LTE4-CoA [peroxisome] | several | - | - | -
(No2) | 1.87688e-05 prot_Q9ULV0 [extracellular] + pmet_HMR_1294 [peroxisome] → acetyl-CoA [peroxisome] + omega-COOH-dinor-LTE4-CoA [peroxisome] | several | - | - | -
(No1) | 8.41751e-07 prot_O00154 [extracellular] + pmet_HMR_1295 [peroxisome] → H2O [peroxisome] + omega-COOH-dinor-LTE4-CoA [peroxisome] | several | - | - | -
(No3) | 8.41751e-07 prot_Q86TX2 [extracellular] + pmet_HMR_1295 [peroxisome] → H2O [peroxisome] + omega-COOH-dinor-LTE4-CoA [peroxisome] | several | - | - | -
(No1) | 12.8601 prot_O15254 [extracellular] + pmet_HMR_1296 [peroxisome] → 18-COOH-(16E)-dinor-LTE5-CoA [peroxisome] + 7 H+ [peroxisome] | several | - | - | -
(No2) | 12.8601 prot_Q15067 [extracellular] + pmet_HMR_1296 [peroxisome] → 18-COOH-(16E)-dinor-LTE5-CoA [peroxisome] + 7 H+ [peroxisome] | several | - | - | -
(No1) | 6.40937e-05 prot_Q16698 [extracellular] + pmet_HMR_1297 [peroxisome] → 18-COOH-(16E)-dinor-LTE5-CoA [peroxisome] + 6 H+ [peroxisome] + NADPH [peroxisome] | several | - | - | -
(No2) | 6.40937e-05 prot_Q9NUI1 [extracellular] + pmet_HMR_1297 [peroxisome] → 18-COOH-(16E)-dinor-LTE5-CoA [peroxisome] + 6 H+ [peroxisome] + NADPH [peroxisome] | several | - | - | -
(No1) | 1.52877e-07 prot_Q08426 [extracellular] + pmet_HMR_1298 [peroxisome] → 18-COOH-(15E)-dinor-LTE4-CoA [peroxisome] | several | - | - | -
(No2) | 1.0175e-05 prot_P42126 [extracellular] + pmet_HMR_1298 [peroxisome] → 18-COOH-(15E)-dinor-LTE4-CoA [peroxisome] | several | - | - | -
(No3) | 1.0175e-05 prot_O75521 [extracellular] + pmet_HMR_1298 [peroxisome] → 18-COOH-(15E)-dinor-LTE4-CoA [peroxisome] | several | - | - | -
(No1) | 1.52877e-07 prot_Q08426 [extracellular] + pmet_HMR_1300 [peroxisome] → 16,18-oxo-18-CoA-dinor-LTE4 [peroxisome] + H+ [peroxisome] + NADH [peroxisome] | several | - | - | -
(No2) | 1.41723e-06 prot_P51659 [extracellular] + pmet_HMR_1300 [peroxisome] → 16,18-oxo-18-CoA-dinor-LTE4 [peroxisome] + H+ [peroxisome] + NADH [peroxisome] | several | - | - | -
(No1) | 1.87688e-05 prot_P09110 [extracellular] + pmet_HMR_1301 [peroxisome] → acetyl-CoA [peroxisome] + 5 H+ [peroxisome] + omega-COOH-tetranor-LTE3-CoA [peroxisome] | several | - | - | -
(No2) | 1.87688e-05 prot_Q9ULV0 [extracellular] + pmet_HMR_1301 [peroxisome] → acetyl-CoA [peroxisome] + 5 H+ [peroxisome] + omega-COOH-tetranor-LTE3-CoA [peroxisome] | several | - | - | -
(No1) | 12.8601 prot_O15254 [extracellular] + pmet_HMR_1303 [peroxisome] → (13E)-tetranor-16-oxo-16-CoA-LTE4 [peroxisome] + H2O2 [peroxisome] | several | - | - | -
(No2) | 12.8601 prot_Q15067 [extracellular] + pmet_HMR_1303 [peroxisome] → (13E)-tetranor-16-oxo-16-CoA-LTE4 [peroxisome] + H2O2 [peroxisome] | several | - | - | -
(No1) | 8.41751e-07 prot_O00154 [extracellular] + pmet_HMR_1304 [peroxisome] → (13E)-tetranor-16-carboxy-LTE4 [peroxisome] + CoA [peroxisome] | several | - | - | -
(No3) | 8.41751e-07 prot_Q86TX2 [extracellular] + pmet_HMR_1304 [peroxisome] → (13E)-tetranor-16-carboxy-LTE4 [peroxisome] + CoA [peroxisome] | several | - | - | -
(No2) | 2.41546e-07 prot_P19440 [extracellular] + pmet_HMR_4796 [cytosol] → glutamate [cytosol] + LTD4 [cytosol] | several | - | - | -
(No4) | 2.41546e-07 prot_Q9UJ14 [extracellular] + pmet_HMR_4796 [cytosol] → glutamate [cytosol] + LTD4 [cytosol] | several | - | - | -
(No5) | 2.41546e-07 prot_P36268 [extracellular] + pmet_HMR_4796 [cytosol] → glutamate [cytosol] + LTD4 [cytosol] | several | - | - | -
(No2) | 2.41546e-07 prot_P19440 [extracellular] + pmet_HMR_8548 [endoplasmic reticulum] → glutamate [endoplasmic reticulum] + LTD4 [endoplasmic reticulum] | several | - | - | -
(No3) | 2.41546e-07 prot_Q9UJ14 [extracellular] + pmet_HMR_8548 [endoplasmic reticulum] → glutamate [endoplasmic reticulum] + LTD4 [endoplasmic reticulum] | several | - | - | -
(No1) | 3.7037e-06 prot_Q15185 [extracellular] + pmet_HMR_8560 [endoplasmic reticulum] → prostaglandin H2 [endoplasmic reticulum] | several | - | - | -
(No1) | prostaglandin H2 [endoplasmic reticulum] + 1.02501e-05 prot_P24557 [extracellular] → thromboxane A2 [endoplasmic reticulum] | several | - | TBXAS1 | -
(No2) | 3.7037e-06 prot_Q9H7Z7 [extracellular] + pmet_HMR_8560 [endoplasmic reticulum] → prostaglandin H2 [endoplasmic reticulum] | several | - | - | -
(No1) | 8.41751e-07 prot_O00154 [extracellular] + pmet_HMR_0154 [cytosol] → CoA [cytosol] + propanoate [cytosol] | several | - | - | -
(No3) | pmet_HMR_0154 [cytosol] + 1.59642e-07 prot_Q9Y305 [extracellular] → CoA [cytosol] + propanoate [cytosol] | several | - | - | -
(No4) | 8.41751e-07 prot_Q86TX2 [extracellular] + pmet_HMR_0154 [cytosol] → CoA [cytosol] + propanoate [cytosol] | several | - | - | -
(No1) | 2.74213e-05 prot_O00154 [extracellular] + pmet_HMR_0189 [cytosol] → CoA [cytosol] + lauric acid [cytosol] | several | - | - | -
(No3) | 2.74213e-05 prot_Q86TX2 [extracellular] + pmet_HMR_0189 [cytosol] → CoA [cytosol] + lauric acid [cytosol] | several | - | - | -
(No1) | 8.41751e-07 prot_O00154 [extracellular] + pmet_HMR_0193 [cytosol] → CoA [cytosol] + tridecylic acid [cytosol] | several | - | - | -
(No3) | 8.41751e-07 prot_Q86TX2 [extracellular] + pmet_HMR_0193 [cytosol] → CoA [cytosol] + tridecylic acid [cytosol] | several | - | - | -
(No1) | 8.41751e-07 prot_O00154 [extracellular] + pmet_HMR_0197 [cytosol] → CoA [cytosol] + myristic acid [cytosol] | several | - | - | -
(No3) | 8.41751e-07 prot_Q86TX2 [extracellular] + pmet_HMR_0197 [cytosol] → CoA [cytosol] + myristic acid [cytosol] | several | - | - | -
(No1) | 8.41751e-07 prot_O00154 [extracellular] + pmet_HMR_0201 [cytosol] → (9E)-tetradecenoic acid [cytosol] + CoA [cytosol] | several | - | - | -
(No3) | 8.41751e-07 prot_Q86TX2 [extracellular] + pmet_HMR_0201 [cytosol] → (9E)-tetradecenoic acid [cytosol] + CoA [cytosol] | several | - | - | -
(No1) | 8.41751e-07 prot_O00154 [extracellular] + pmet_HMR_0206 [cytosol] → (7Z)-tetradecenoic acid [cytosol] + CoA [cytosol] | several | - | - | -
(No3) | 8.41751e-07 prot_Q86TX2 [extracellular] + pmet_HMR_0206 [cytosol] → (7Z)-tetradecenoic acid [cytosol] + CoA [cytosol] | several | - | - | -
(No1) | 8.41751e-07 prot_O00154 [extracellular] + pmet_HMR_0210 [cytosol] → CoA [cytosol] + physeteric acid [cytosol] | several | - | - | -
(No3) | 8.41751e-07 prot_Q86TX2 [extracellular] + pmet_HMR_0210 [cytosol] → CoA [cytosol] + physeteric acid [cytosol] | several | - | - | -
(No1) | 8.41751e-07 prot_O00154 [extracellular] + pmet_HMR_0214 [cytosol] → CoA [cytosol] + pentadecylic acid [cytosol] | several | - | - | -
(No3) | 8.41751e-07 prot_Q86TX2 [extracellular] + pmet_HMR_0214 [cytosol] → CoA [cytosol] + pentadecylic acid [cytosol] | several | - | - | -
(No1) | 0.00750751 prot_O00154 [extracellular] + pmet_HMR_0223 [cytosol] → CoA [cytosol] + palmitate [cytosol] | several | - | - | -
(No3) | 0.00750751 prot_Q86TX2 [extracellular] + pmet_HMR_0223 [cytosol] → CoA [cytosol] + palmitate [cytosol] | several | - | - | -
(No1) | 8.41751e-07 prot_O00154 [extracellular] + pmet_HMR_0230 [cytosol] → CoA [cytosol] + palmitolate [cytosol] | several | - | - | -
(No3) | 8.41751e-07 prot_Q86TX2 [extracellular] + pmet_HMR_0230 [cytosol] → CoA [cytosol] + palmitolate [cytosol] | several | - | - | -
(No1) | 8.41751e-07 prot_O00154 [extracellular] + pmet_HMR_0234 [cytosol] → 7-palmitoleic acid [cytosol] + CoA [cytosol] | several | - | - | -
(No3) | 8.41751e-07 prot_Q86TX2 [extracellular] + pmet_HMR_0234 [cytosol] → 7-palmitoleic acid [cytosol] + CoA [cytosol] | several | - | - | -
(No1) | 8.41751e-07 prot_O00154 [extracellular] + pmet_HMR_0238 [cytosol] → CoA [cytosol] + margaric acid [cytosol] | several | - | - | -
(No3) | 8.41751e-07 prot_Q86TX2 [extracellular] + pmet_HMR_0238 [cytosol] → CoA [cytosol] + margaric acid [cytosol] | several | - | - | -
(No1) | 8.41751e-07 prot_O00154 [extracellular] + pmet_HMR_0242 [cytosol] → (10Z)-heptadecenoic acid [cytosol] + CoA [cytosol] | several | - | - | -
(No3) | 8.41751e-07 prot_Q86TX2 [extracellular] + pmet_HMR_0242 [cytosol] → (10Z)-heptadecenoic acid [cytosol] + CoA [cytosol] | several | - | - | -
(No1) | 8.41751e-07 prot_O00154 [extracellular] + pmet_HMR_0246 [cytosol] → 9-heptadecylenic acid [cytosol] + CoA [cytosol] | several | - | - | -
(No3) | 8.41751e-07 prot_Q86TX2 [extracellular] + pmet_HMR_0246 [cytosol] → 9-heptadecylenic acid [cytosol] + CoA [cytosol] | several | - | - | -
(No1) | 0.0146199 prot_O00154 [extracellular] + pmet_HMR_0250 [cytosol] → CoA [cytosol] + stearate [cytosol] | several | - | - | -
(No3) | 0.0146199 prot_Q86TX2 [extracellular] + pmet_HMR_0250 [cytosol] → CoA [cytosol] + stearate [cytosol] | several | - | - | -
(No1) | 8.41751e-07 prot_O00154 [extracellular] + pmet_HMR_0256 [cytosol] → (13Z)-octadecenoic acid [cytosol] + CoA [cytosol] | several | - | - | -
(No3) | 8.41751e-07 prot_Q86TX2 [extracellular] + pmet_HMR_0256 [cytosol] → (13Z)-octadecenoic acid [cytosol] + CoA [cytosol] | several | - | - | -
(No1) | 8.41751e-07 prot_O00154 [extracellular] + pmet_HMR_0260 [cytosol] → cis-vaccenic acid [cytosol] + CoA [cytosol] | several | - | - | -
(No3) | 8.41751e-07 prot_Q86TX2 [extracellular] + pmet_HMR_0260 [cytosol] → cis-vaccenic acid [cytosol] + CoA [cytosol] | several | - | - | -
(No1) | 8.41751e-07 prot_O00154 [extracellular] + pmet_HMR_0264 [cytosol] → CoA [cytosol] + oleate [cytosol] | several | - | - | -
(No3) | 8.41751e-07 prot_Q86TX2 [extracellular] + pmet_HMR_0264 [cytosol] → CoA [cytosol] + oleate [cytosol] | several | - | - | -
(No1) | 8.41751e-07 prot_O00154 [extracellular] + pmet_HMR_0268 [cytosol] → CoA [cytosol] + elaidate [cytosol] | several | - | - | -
(No3) | 8.41751e-07 prot_Q86TX2 [extracellular] + pmet_HMR_0268 [cytosol] → CoA [cytosol] + elaidate [cytosol] | several | - | - | -
(No1) | 8.41751e-07 prot_O00154 [extracellular] + pmet_HMR_0272 [cytosol] → (7Z)-octadecenoic acid [cytosol] + CoA [cytosol] | several | - | - | -
(No3) | 8.41751e-07 prot_Q86TX2 [extracellular] + pmet_HMR_0272 [cytosol] → (7Z)-octadecenoic acid [cytosol] + CoA [cytosol] | several | - | - | -
(No1) | 8.41751e-07 prot_O00154 [extracellular] + pmet_HMR_0276 [cytosol] → (6Z,9Z)-octadecadienoic acid [cytosol] + CoA [cytosol] | several | - | - | -
(No3) | 8.41751e-07 prot_Q86TX2 [extracellular] + pmet_HMR_0276 [cytosol] → (6Z,9Z)-octadecadienoic acid [cytosol] + CoA [cytosol] | several | - | - | -
(No1) | 8.41751e-07 prot_O00154 [extracellular] + pmet_HMR_0280 [cytosol] → CoA [cytosol] + nonadecylic acid [cytosol] | several | - | - | -
(No3) | 8.41751e-07 prot_Q86TX2 [extracellular] + pmet_HMR_0280 [cytosol] → CoA [cytosol] + nonadecylic acid [cytosol] | several | - | - | -
(No1) | 8.41751e-07 prot_O00154 [extracellular] + pmet_HMR_0284 [cytosol] → CoA [cytosol] + eicosanoate [cytosol] | several | - | - | -
(No3) | 8.41751e-07 prot_Q86TX2 [extracellular] + pmet_HMR_0284 [cytosol] → CoA [cytosol] + eicosanoate [cytosol] | several | - | - | -
(No1) | 8.41751e-07 prot_O00154 [extracellular] + pmet_HMR_0290 [cytosol] → (13Z)-eicosenoic acid [cytosol] + CoA [cytosol] | several | - | - | -
(No3) | 8.41751e-07 prot_Q86TX2 [extracellular] + pmet_HMR_0290 [cytosol] → (13Z)-eicosenoic acid [cytosol] + CoA [cytosol] | several | - | - | -
(No1) | 8.41751e-07 prot_O00154 [extracellular] + pmet_HMR_0294 [cytosol] → cis-gondoic acid [cytosol] + CoA [cytosol] | several | - | - | -
(No3) | 8.41751e-07 prot_Q86TX2 [extracellular] + pmet_HMR_0294 [cytosol] → cis-gondoic acid [cytosol] + CoA [cytosol] | several | - | - | -
(No1) | 8.41751e-07 prot_O00154 [extracellular] + pmet_HMR_0298 [cytosol] → 9-eicosenoic acid [cytosol] + CoA [cytosol] | several | - | - | -
(No3) | 8.41751e-07 prot_Q86TX2 [extracellular] + pmet_HMR_0298 [cytosol] → 9-eicosenoic acid [cytosol] + CoA [cytosol] | several | - | - | -
(No1) | 8.41751e-07 prot_O00154 [extracellular] + pmet_HMR_0302 [cytosol] → 8,11-eicosadienoic acid [cytosol] + CoA [cytosol] | several | - | - | -
(No3) | 8.41751e-07 prot_Q86TX2 [extracellular] + pmet_HMR_0302 [cytosol] → 8,11-eicosadienoic acid [cytosol] + CoA [cytosol] | several | - | - | -
(No1) | 8.41751e-07 prot_O00154 [extracellular] + pmet_HMR_0306 [cytosol] → CoA [cytosol] + mead acid [cytosol] | several | - | - | -
(No3) | 8.41751e-07 prot_Q86TX2 [extracellular] + pmet_HMR_0306 [cytosol] → CoA [cytosol] + mead acid [cytosol] | several | - | - | -
(No1) | 8.41751e-07 prot_O00154 [extracellular] + pmet_HMR_0310 [cytosol] → CoA [cytosol] + henicosanoic acid [cytosol] | several | - | - | -
(No3) | 8.41751e-07 prot_Q86TX2 [extracellular] + pmet_HMR_0310 [cytosol] → CoA [cytosol] + henicosanoic acid [cytosol] | several | - | - | -
(No1) | 8.41751e-07 prot_O00154 [extracellular] + pmet_HMR_0314 [cytosol] → behenic acid [cytosol] + CoA [cytosol] | several | - | - | -
(No3) | 8.41751e-07 prot_Q86TX2 [extracellular] + pmet_HMR_0314 [cytosol] → behenic acid [cytosol] + CoA [cytosol] | several | - | - | -
(No1) | 8.41751e-07 prot_O00154 [extracellular] + pmet_HMR_0320 [cytosol] → cis-erucic acid [cytosol] + CoA [cytosol] | several | - | - | -
(No3) | 8.41751e-07 prot_Q86TX2 [extracellular] + pmet_HMR_0320 [cytosol] → cis-erucic acid [cytosol] + CoA [cytosol] | several | - | - | -
(No1) | 8.41751e-07 prot_O00154 [extracellular] + pmet_HMR_0324 [cytosol] → cis-cetoleic acid [cytosol] + CoA [cytosol] | several | - | - | -
(No3) | 8.41751e-07 prot_Q86TX2 [extracellular] + pmet_HMR_0324 [cytosol] → cis-cetoleic acid [cytosol] + CoA [cytosol] | several | - | - | -
(No1) | 8.41751e-07 prot_O00154 [extracellular] + pmet_HMR_0328 [cytosol] → CoA [cytosol] + tricosanoic acid [cytosol] | several | - | - | -
(No3) | 8.41751e-07 prot_Q86TX2 [extracellular] + pmet_HMR_0328 [cytosol] → CoA [cytosol] + tricosanoic acid [cytosol] | several | - | - | -
(No1) | 8.41751e-07 prot_O00154 [extracellular] + pmet_HMR_0332 [cytosol] → CoA [cytosol] + lignocerate [cytosol] | several | - | - | -
(No3) | 8.41751e-07 prot_Q86TX2 [extracellular] + pmet_HMR_0332 [cytosol] → CoA [cytosol] + lignocerate [cytosol] | several | - | - | -
(No1) | 8.41751e-07 prot_O00154 [extracellular] + pmet_HMR_0338 [cytosol] → CoA [cytosol] + nervonic acid [cytosol] | several | - | - | -
(No3) | 8.41751e-07 prot_Q86TX2 [extracellular] + pmet_HMR_0338 [cytosol] → CoA [cytosol] + nervonic acid [cytosol] | several | - | - | -
(No1) | 8.41751e-07 prot_O00154 [extracellular] + pmet_HMR_0342 [cytosol] → cerotic acid [cytosol] + CoA [cytosol] | several | - | - | -
(No3) | 8.41751e-07 prot_Q86TX2 [extracellular] + pmet_HMR_0342 [cytosol] → cerotic acid [cytosol] + CoA [cytosol] | several | - | - | -
(No1) | 8.41751e-07 prot_O00154 [extracellular] + pmet_HMR_0346 [cytosol] → CoA [cytosol] + ximenic acid [cytosol] | several | - | - | -
(No3) | 8.41751e-07 prot_Q86TX2 [extracellular] + pmet_HMR_0346 [cytosol] → CoA [cytosol] + ximenic acid [cytosol] | several | - | - | -
(No1) | 8.41751e-07 prot_O00154 [extracellular] + pmet_HMR_0350 [cytosol] → CoA [cytosol] + linolenate [cytosol] | several | - | - | -
(No3) | 8.41751e-07 prot_Q86TX2 [extracellular] + pmet_HMR_0350 [cytosol] → CoA [cytosol] + linolenate [cytosol] | several | - | - | -
(No1) | 8.41751e-07 prot_O00154 [extracellular] + pmet_HMR_0354 [cytosol] → CoA [cytosol] + stearidonic acid [cytosol] | several | - | - | -
(No3) | 8.41751e-07 prot_Q86TX2 [extracellular] + pmet_HMR_0354 [cytosol] → CoA [cytosol] + stearidonic acid [cytosol] | several | - | - | -
(No1) | 8.41751e-07 prot_O00154 [extracellular] + pmet_HMR_0358 [cytosol] → CoA [cytosol] + omega-3-arachidonic acid [cytosol] | several | - | - | -
(No3) | 8.41751e-07 prot_Q86TX2 [extracellular] + pmet_HMR_0358 [cytosol] → CoA [cytosol] + omega-3-arachidonic acid [cytosol] | several | - | - | -
(No1) | 8.41751e-07 prot_O00154 [extracellular] + pmet_HMR_0362 [cytosol] → CoA [cytosol] + EPA [cytosol] | several | - | - | -
(No3) | 8.41751e-07 prot_Q86TX2 [extracellular] + pmet_HMR_0362 [cytosol] → CoA [cytosol] + EPA [cytosol] | several | - | - | -
(No1) | 8.41751e-07 prot_O00154 [extracellular] + pmet_HMR_0366 [cytosol] → CoA [cytosol] + DPA [cytosol] | several | - | - | -
(No3) | 8.41751e-07 prot_Q86TX2 [extracellular] + pmet_HMR_0366 [cytosol] → CoA [cytosol] + DPA [cytosol] | several | - | - | -
(No1) | 8.41751e-07 prot_O00154 [extracellular] + pmet_HMR_0370 [cytosol] → (9Z,12Z,15Z,18Z,21Z)-TPA [cytosol] + CoA [cytosol] | several | - | - | -
(No3) | 8.41751e-07 prot_Q86TX2 [extracellular] + pmet_HMR_0370 [cytosol] → (9Z,12Z,15Z,18Z,21Z)-TPA [cytosol] + CoA [cytosol] | several | - | - | -
(No1) | 8.41751e-07 prot_O00154 [extracellular] + pmet_HMR_0374 [cytosol] → (6Z,9Z,12Z,15Z,18Z,21Z)-THA [cytosol] + CoA [cytosol] | several | - | - | -
(No3) | 8.41751e-07 prot_Q86TX2 [extracellular] + pmet_HMR_0374 [cytosol] → (6Z,9Z,12Z,15Z,18Z,21Z)-THA [cytosol] + CoA [cytosol] | several | - | - | -
(No1) | 8.41751e-07 prot_O00154 [extracellular] + pmet_HMR_0378 [cytosol] → CoA [cytosol] + DHA [cytosol] | several | - | - | -
(No3) | 8.41751e-07 prot_Q86TX2 [extracellular] + pmet_HMR_0378 [cytosol] → CoA [cytosol] + DHA [cytosol] | several | - | - | -
(No1) | 8.41751e-07 prot_O00154 [extracellular] + pmet_HMR_0382 [cytosol] → (11Z,14Z,17Z)-eicosatrienoic acid [cytosol] + CoA [cytosol] | several | - | - | -
(No3) | 8.41751e-07 prot_Q86TX2 [extracellular] + pmet_HMR_0382 [cytosol] → (11Z,14Z,17Z)-eicosatrienoic acid [cytosol] + CoA [cytosol] | several | - | - | -
(No1) | 8.41751e-07 prot_O00154 [extracellular] + pmet_HMR_0386 [cytosol] → 13,16,19-docosatrienoic acid [cytosol] + CoA [cytosol] | several | - | - | -
(No3) | 8.41751e-07 prot_Q86TX2 [extracellular] + pmet_HMR_0386 [cytosol] → 13,16,19-docosatrienoic acid [cytosol] + CoA [cytosol] | several | - | - | -
(No1) | 8.41751e-07 prot_O00154 [extracellular] + pmet_HMR_0390 [cytosol] → 10,13,16,19-docosatetraenoic acid [cytosol] + CoA [cytosol] | several | - | - | -
(No3) | 8.41751e-07 prot_Q86TX2 [extracellular] + pmet_HMR_0390 [cytosol] → 10,13,16,19-docosatetraenoic acid [cytosol] + CoA [cytosol] | several | - | - | -
(No1) | 8.41751e-07 prot_O00154 [extracellular] + pmet_HMR_0394 [cytosol] → 12,15,18,21-tetracosatetraenoic acid [cytosol] + CoA [cytosol] | several | - | - | -
(No3) | 8.41751e-07 prot_Q86TX2 [extracellular] + pmet_HMR_0394 [cytosol] → 12,15,18,21-tetracosatetraenoic acid [cytosol] + CoA [cytosol] | several | - | - | -
(No1) | 8.41751e-07 prot_O00154 [extracellular] + pmet_HMR_0398 [cytosol] → CoA [cytosol] + linoleate [cytosol] | several | - | - | -
(No3) | 8.41751e-07 prot_Q86TX2 [extracellular] + pmet_HMR_0398 [cytosol] → CoA [cytosol] + linoleate [cytosol] | several | - | - | -
(No1) | 8.41751e-07 prot_O00154 [extracellular] + pmet_HMR_0402 [cytosol] → CoA [cytosol] + gamma-linolenate [cytosol] | several | - | - | -
(No3) | 8.41751e-07 prot_Q86TX2 [extracellular] + pmet_HMR_0402 [cytosol] → CoA [cytosol] + gamma-linolenate [cytosol] | several | - | - | -
(No1) | 8.41751e-07 prot_O00154 [extracellular] + pmet_HMR_0406 [cytosol] → CoA [cytosol] + dihomo-gamma-linolenate [cytosol] | several | - | - | -
(No3) | 8.41751e-07 prot_Q86TX2 [extracellular] + pmet_HMR_0406 [cytosol] → CoA [cytosol] + dihomo-gamma-linolenate [cytosol] | several | - | - | -
(No1) | 8.41751e-07 prot_O00154 [extracellular] + pmet_HMR_0410 [cytosol] → arachidonate [cytosol] + CoA [cytosol] | several | - | - | -
(No3) | 8.41751e-07 prot_Q86TX2 [extracellular] + pmet_HMR_0410 [cytosol] → arachidonate [cytosol] + CoA [cytosol] | several | - | - | -
(No1) | 8.41751e-07 prot_O00154 [extracellular] + pmet_HMR_0414 [cytosol] → adrenic acid [cytosol] + CoA [cytosol] | several | - | - | -
(No3) | 8.41751e-07 prot_Q86TX2 [extracellular] + pmet_HMR_0414 [cytosol] → adrenic acid [cytosol] + CoA [cytosol] | several | - | - | -
(No1) | 8.41751e-07 prot_O00154 [extracellular] + pmet_HMR_0418 [cytosol] → (9Z,12Z,15Z,18Z)-TTA [cytosol] + CoA [cytosol] | several | - | - | -
(No3) | 8.41751e-07 prot_Q86TX2 [extracellular] + pmet_HMR_0418 [cytosol] → (9Z,12Z,15Z,18Z)-TTA [cytosol] + CoA [cytosol] | several | - | - | -
(No1) | 8.41751e-07 prot_O00154 [extracellular] + pmet_HMR_0422 [cytosol] → (6Z,9Z,12Z,15Z,18Z)-TPA [cytosol] + CoA [cytosol] | several | - | - | -
(No3) | 8.41751e-07 prot_Q86TX2 [extracellular] + pmet_HMR_0422 [cytosol] → (6Z,9Z,12Z,15Z,18Z)-TPA [cytosol] + CoA [cytosol] | several | - | - | -
(No1) | 8.41751e-07 prot_O00154 [extracellular] + pmet_HMR_0426 [cytosol] → (4Z,7Z,10Z,13Z,16Z)-DPA [cytosol] + CoA [cytosol] | several | - | - | -
(No3) | 8.41751e-07 prot_Q86TX2 [extracellular] + pmet_HMR_0426 [cytosol] → (4Z,7Z,10Z,13Z,16Z)-DPA [cytosol] + CoA [cytosol] | several | - | - | -
(No1) | 8.41751e-07 prot_O00154 [extracellular] + pmet_HMR_0430 [cytosol] → (11Z,14Z)-eicosadienoic acid [cytosol] + CoA [cytosol] | several | - | - | -
(No3) | 8.41751e-07 prot_Q86TX2 [extracellular] + pmet_HMR_0430 [cytosol] → (11Z,14Z)-eicosadienoic acid [cytosol] + CoA [cytosol] | several | - | - | -
(No1) | 8.41751e-07 prot_O00154 [extracellular] + pmet_HMR_0434 [cytosol] → (13Z,16Z)-docosadienoic acid [cytosol] + CoA [cytosol] | several | - | - | -
(No3) | 8.41751e-07 prot_Q86TX2 [extracellular] + pmet_HMR_0434 [cytosol] → (13Z,16Z)-docosadienoic acid [cytosol] + CoA [cytosol] | several | - | - | -
(No1) | 8.41751e-07 prot_O00154 [extracellular] + pmet_HMR_0438 [cytosol] → 10,13,16-docosatriynoic acid [cytosol] + CoA [cytosol] | several | - | - | -
(No3) | 8.41751e-07 prot_Q86TX2 [extracellular] + pmet_HMR_0438 [cytosol] → 10,13,16-docosatriynoic acid [cytosol] + CoA [cytosol] | several | - | - | -
(No1) | pmet_HMR_0159 [cytosol] + 0.00574384 prot_P50416 [extracellular] → CoA [cytosol] + O-butanoylcarnitine [cytosol] | several | - | - | -
(No1) | 0.00574384 prot_P50416 [extracellular] + pmet_HMR_2591 [cytosol] → acetyl-CoA [cytosol] + L-carnitine [cytosol] | several | - | - | -
(No1) | 0.00574384 prot_P50416 [extracellular] + pmet_HMR_2594 [cytosol] → L-carnitine [cytosol] + propanoyl-CoA [cytosol] | several | - | - | -
(No1) | 0.00574384 prot_P50416 [extracellular] + pmet_HMR_2599 [cytosol] → L-carnitine [cytosol] + malonyl-CoA [cytosol] | several | - | - | -
(No1) | 0.00574384 prot_P50416 [extracellular] + pmet_HMR_2602 [cytosol] → lauroyl-CoA [cytosol] + L-carnitine [cytosol] | several | - | - | -
(No1) | 0.00574384 prot_P50416 [extracellular] + pmet_HMR_2605 [cytosol] → L-carnitine [cytosol] + tridecanoyl-CoA [cytosol] | several | - | - | -
(No1) | 0.00574384 prot_P50416 [extracellular] + pmet_HMR_2608 [cytosol] → L-carnitine [cytosol] + myristoyl-CoA [cytosol] | several | - | - | -
(No1) | H+ [cytosol] + myristoyl-CoA [cytosol] + NADPH [cytosol] + O2 [cytosol] + 0.000793651 prot_O00767 [extracellular] → (9E)-tetradecenoyl-CoA [cytosol] + 2 H2O [cytosol] + NADP+ [cytosol] | several | - | SCD | -
(No1) | H+ [cytosol] + myristoyl-CoA [cytosol] + NADPH [cytosol] + O2 [cytosol] + 0.000793651 prot_O00767 [extracellular] → (7Z)-tetradecenoyl-CoA [cytosol] + 2 H2O [cytosol] + NADP+ [cytosol] | several | - | SCD | -
(No1) | H+ [cytosol] + myristoyl-CoA [cytosol] + NADPH [cytosol] + O2 [cytosol] + 0.000793651 prot_O00767 [extracellular] → 5-tetradecenoyl-CoA [cytosol] + 2 H2O [cytosol] + NADP+ [cytosol] | several | - | SCD | -
(No1) | 0.00574384 prot_P50416 [extracellular] + pmet_HMR_2611 [cytosol] → CoA [cytosol] + tetradecenoylcarnitine(5) [cytosol] | several | - | - | -
(No1) | 0.00574384 prot_P50416 [extracellular] + pmet_HMR_2614 [cytosol] → CoA [cytosol] + tetradecenoylcarnitine(7) [cytosol] | several | - | - | -
(No1) | 0.00574384 prot_P50416 [extracellular] + pmet_HMR_2620 [cytosol] → CoA [cytosol] + tetradecenoylcarnitine(9) [cytosol] | several | - | - | -
(No1) | 0.00574384 prot_P50416 [extracellular] + pmet_HMR_2623 [cytosol] → L-carnitine [cytosol] + pentadecanoyl-CoA [cytosol] | several | - | - | -
(No1) | 0.00574384 prot_P50416 [extracellular] + pmet_HMR_2626 [cytosol] → L-carnitine [cytosol] + palmitoyl-CoA [cytosol] | several | - | - | -
(No1) | H+ [cytosol] + NADPH [cytosol] + O2 [cytosol] + palmitoyl-CoA [cytosol] + 0.000793651 prot_O00767 [extracellular] → 2 H2O [cytosol] + NADP+ [cytosol] + palmitoleoyl-CoA [cytosol] | several | - | SCD | -
(No1) | H+ [cytosol] + NADPH [cytosol] + O2 [cytosol] + palmitoyl-CoA [cytosol] + 0.000793651 prot_O00767 [extracellular] → 7-hexadecenoyl-CoA [cytosol] + 2 H2O [cytosol] + NADP+ [cytosol] | several | - | SCD | -
(No1) | 0.00574384 prot_P50416 [extracellular] + pmet_HMR_2633 [cytosol] → CoA [cytosol] + hexadecenoylcarnitine(9) [cytosol] | several | - | - | -
(No1) | 0.00574384 prot_P50416 [extracellular] + pmet_HMR_2636 [cytosol] → L-carnitine [cytosol] + palmitoleoyl-CoA [cytosol] | several | - | - | -
(No1) | 0.00574384 prot_P50416 [extracellular] + pmet_HMR_2642 [cytosol] → heptadecanoyl-CoA [cytosol] + L-carnitine [cytosol] | several | - | - | -
(No1) | H+ [cytosol] + heptadecanoyl-CoA [cytosol] + NADPH [cytosol] + O2 [cytosol] + 0.000793651 prot_O00767 [extracellular] → (10Z)-heptadecenoyl-CoA [cytosol] + 2 H2O [cytosol] + NADP+ [cytosol] | several | - | SCD | -
(No1) | H+ [cytosol] + heptadecanoyl-CoA [cytosol] + NADPH [cytosol] + O2 [cytosol] + 0.000793651 prot_O00767 [extracellular] → 9-heptadecenoyl-CoA [cytosol] + 2 H2O [cytosol] + NADP+ [cytosol] | several | - | SCD | -
(No1) | 0.00574384 prot_P50416 [extracellular] + pmet_HMR_2648 [cytosol] → CoA [cytosol] + heptadecenoylcarnitine(7) [cytosol] | several | - | - | -
(No1) | 0.00574384 prot_P50416 [extracellular] + pmet_HMR_2651 [cytosol] → CoA [cytosol] + heptadecenoylcarnitine(8) [cytosol] | several | - | - | -
(No1) | 0.00574384 prot_P50416 [extracellular] + pmet_HMR_2654 [cytosol] → L-carnitine [cytosol] + stearoyl-CoA [cytosol] | several | - | - | -
(No1) | 0.00574384 prot_P50416 [extracellular] + pmet_HMR_2657 [cytosol] → CoA [cytosol] + octadecenoylcarnitine(5) [cytosol] | several | - | - | -
(No1) | 0.00574384 prot_P50416 [extracellular] + pmet_HMR_2660 [cytosol] → cis-vaccenoyl-CoA [cytosol] + L-carnitine [cytosol] | several | - | - | -
(No1) | 0.00574384 prot_P50416 [extracellular] + pmet_HMR_2663 [cytosol] → L-carnitine [cytosol] + oleoyl-CoA [cytosol] | several | - | - | -
(No1) | 0.00574384 prot_P50416 [extracellular] + pmet_HMR_2666 [cytosol] → (9E)-octadecenoylcarnitine [cytosol] + CoA [cytosol] | several | - | - | -
(No1) | 0.00574384 prot_P50416 [extracellular] + pmet_HMR_2669 [cytosol] → CoA [cytosol] + octadecenoylcarnitine(11) [cytosol] | several | - | - | -
(No1) | 0.00574384 prot_P50416 [extracellular] + pmet_HMR_2672 [cytosol] → (6Z,9Z)-octadecadienoylcarnitine [cytosol] + CoA [cytosol] | several | - | - | -
(No1) | 0.00574384 prot_P50416 [extracellular] + pmet_HMR_2675 [cytosol] → L-carnitine [cytosol] + nonadecanoyl-CoA [cytosol] | several | - | - | -
(No1) | 0.00574384 prot_P50416 [extracellular] + pmet_HMR_2678 [cytosol] → eicosanoyl-CoA [cytosol] + L-carnitine [cytosol] | several | - | - | -
(No1) | 0.00574384 prot_P50416 [extracellular] + pmet_HMR_2681 [cytosol] → CoA [cytosol] + eicosenoylcarnitine(7) [cytosol] | several | - | - | -
(No1) | 0.00574384 prot_P50416 [extracellular] + pmet_HMR_2684 [cytosol] → CoA [cytosol] + eicosenoylcarnitine(9) [cytosol] | several | - | - | -
(No1) | 0.00574384 prot_P50416 [extracellular] + pmet_HMR_2687 [cytosol] → CoA [cytosol] + eicosenoylcarnitine(11) [cytosol] | several | - | - | -
(No1) | 0.00574384 prot_P50416 [extracellular] + pmet_HMR_2690 [cytosol] → (8Z,11Z)-eicosadienoylcarnitine [cytosol] + CoA [cytosol] | several | - | - | -
(No1) | 0.00574384 prot_P50416 [extracellular] + pmet_HMR_2693 [cytosol] → (5Z,8Z,11Z)-eicosatrienoylcarnitine [cytosol] + CoA [cytosol] | several | - | - | -
(No1) | 0.00574384 prot_P50416 [extracellular] + pmet_HMR_2699 [cytosol] → heneicosanoyl-CoA [cytosol] + L-carnitine [cytosol] | several | - | - | -
(No1) | 0.00574384 prot_P50416 [extracellular] + pmet_HMR_2702 [cytosol] → docosanoyl-CoA [cytosol] + L-carnitine [cytosol] | several | - | - | -
(No1) | 0.00574384 prot_P50416 [extracellular] + pmet_HMR_2705 [cytosol] → CoA [cytosol] + docosenoylcarnitine [cytosol] | several | - | - | -
(No1) | 0.00574384 prot_P50416 [extracellular] + pmet_HMR_2708 [cytosol] → CoA [cytosol] + docosenoylcarnitine(11) [cytosol] | several | - | - | -
(No1) | 0.00574384 prot_P50416 [extracellular] + pmet_HMR_2711 [cytosol] → L-carnitine [cytosol] + linolenoyl-CoA [cytosol] | several | - | - | -
(No1) | 0.00574384 prot_P50416 [extracellular] + pmet_HMR_2714 [cytosol] → (6Z,9Z,12Z,15Z)-octadecatetraenoylcarnitine [cytosol] + CoA [cytosol] | several | - | - | -
(No1) | 0.00574384 prot_P50416 [extracellular] + pmet_HMR_2717 [cytosol] → (8Z,11Z,14Z,17Z)-eicosatetraenoylcarnitine [cytosol] + CoA [cytosol] | several | - | - | -
(No1) | 0.00574384 prot_P50416 [extracellular] + pmet_HMR_2720 [cytosol] → (5Z,8Z,11Z,14Z,17Z)-eicosapentaenoylcarnitine [cytosol] + CoA [cytosol] | several | - | - | -
(No1) | 0.00574384 prot_P50416 [extracellular] + pmet_HMR_2726 [cytosol] → (7Z,10Z,13Z,16Z,19Z)-docosapentaenoylcarnitine [cytosol] + CoA [cytosol] | several | - | - | -
(No1) | 0.00574384 prot_P50416 [extracellular] + pmet_HMR_2730 [cytosol] → CoA [cytosol] + docosahexaenoylcarnitine [cytosol] | several | - | - | -
(No1) | 0.00574384 prot_P50416 [extracellular] + pmet_HMR_2733 [cytosol] → (11Z,14Z,17Z)-eicosatrienoylcarnitine [cytosol] + CoA [cytosol] | several | - | - | -
(No1) | 0.00574384 prot_P50416 [extracellular] + pmet_HMR_2736 [cytosol] → 13,16,19-docosatrienoylcarnitine [cytosol] + CoA [cytosol] | several | - | - | -
(No1) | 0.00574384 prot_P50416 [extracellular] + pmet_HMR_2739 [cytosol] → 10,13,16,19-docosatetraenoylcarnitine [cytosol] + CoA [cytosol] | several | - | - | -
(No1) | 0.00574384 prot_P50416 [extracellular] + pmet_HMR_2742 [cytosol] → L-carnitine [cytosol] + linoleoyl-CoA [cytosol] | several | - | - | -
(No1) | 0.00574384 prot_P50416 [extracellular] + pmet_HMR_2746 [cytosol] → gamma-linolenoyl-CoA [cytosol] + L-carnitine [cytosol] | several | - | - | -
(No1) | 0.00574384 prot_P50416 [extracellular] + pmet_HMR_2752 [cytosol] → dihomo-gamma-linolenoyl-CoA [cytosol] + L-carnitine [cytosol] | several | - | - | -
(No1) | 0.00574384 prot_P50416 [extracellular] + pmet_HMR_2755 [cytosol] → arachidonyl-CoA [cytosol] + L-carnitine [cytosol] | several | - | - | -
(No1) | 0.00574384 prot_P50416 [extracellular] + pmet_HMR_2759 [cytosol] → CoA [cytosol] + ocosatetraenoylcarnitine [cytosol] | several | - | - | -
(No1) | 0.00574384 prot_P50416 [extracellular] + pmet_HMR_2762 [cytosol] → (4Z,7Z,10Z,13Z,16Z)-docosapentaenoylcarnitine [cytosol] + CoA [cytosol] | several | - | - | -
(No1) | 0.00574384 prot_P50416 [extracellular] + pmet_HMR_2768 [cytosol] → CoA [cytosol] + eicosadienoylcarnitine [cytosol] | several | - | - | -
(No1) | 0.00574384 prot_P50416 [extracellular] + pmet_HMR_2771 [cytosol] → (13Z,16Z)-docosadienoylcarnitine [cytosol] + CoA [cytosol] | several | - | - | -
(No1) | 0.00574384 prot_P50416 [extracellular] + pmet_HMR_2774 [cytosol] → 10,13,16-docosatrienoylcarnitine [cytosol] + CoA [cytosol] | several | - | - | -
(No1) | 0.00574384 prot_P50416 [extracellular] + pmet_HMR_2877 [cytosol] → 12,15,18,21-tetracosatetraenoylcarnitine [cytosol] + CoA [cytosol] | several | - | - | -

Subsystem: Transport